A KEGG organism pathway
Organism: Vibrio sp. MA40-2
Projected from a reference pathway through KEGG orthologs, so not all of it need apply to this organism.
Only part of this genome's gene assignments is listed here.

## Reactions
- N-Acetyl-L-glutamate => N-Acetyl-L-glutamate 5-phosphate. ATP + N-Acetyl-L-glutamate <=> ADP + N-Acetyl-L-glutamate 5-phosphate (R02649, EC 2.7.2.8). Catalysed by acetylglutamate kinase: argB (ACLKML_13105).
- N-Acetyl-L-glutamate 5-phosphate => N-Acetyl-L-glutamate 5-semialdehyde. N-Acetyl-L-glutamate 5-semialdehyde + Orthophosphate + NADP+ <=> N-Acetyl-L-glutamate 5-phosphate + NADPH + H+ (R03443, EC 1.2.1.38). Catalysed by N-acetyl-gamma-glutamyl-phosphate reductase: argC (ACLKML_13100).

Name of this pathway: Arginine biosynthesis - Vibrio sp. MA40-2
KEGG pathway via00220
Class: Metabolism > Amino acid metabolism
